Transport, extracellular in Streptococcus mutans TCI 96
Subsystem of AGORA2 Streptococcus mutans TCI 96, a genome-scale metabolic model of Streptococcus mutans TCI 96, version 2.01. It holds 147 reactions and 95 genes.

1. 4-aminobenzoic acid transport via proton symport
   4-Aminobenzoate [extracellular space] + H+ [extracellular space] → 4-Aminobenzoate [cytosol] + H+ [cytosol]

2. Acetaldehyde Reversible Transport
   Acetaldehyde [extracellular space] ⇌ Acetaldehyde [cytosol]

3. N-acetylglucosamine transport via proton symport irreversible
   N-acetyl-D-glucosamine [extracellular space] + H+ [extracellular space] → N-acetyl-D-glucosamine [cytosol] + H+ [cytosol]

4. N-Acetyl-D-glucosamine transport via PEP:Pyr PTS, EC 2.7.1.69
   N-acetyl-D-glucosamine [extracellular space] + Phosphoenolpyruvate [cytosol] → N-acetyl-D-glucosamine 6-phosphate(2-) [cytosol] + Pyruvate [cytosol]
   Genes: unknown genes and K5M_RS0102870

5. R acetoin diffusion
   (R)-Acetoin [extracellular space] ⇌ (R)-Acetoin [cytosol]

6. acetate transporter
   Acetate [extracellular space] ⇌ Acetate [cytosol]

7. adenine transport in via proton symport
   Adenine [extracellular space] + H+ [extracellular space] → Adenine [cytosol] + H+ [cytosol]

8. L-alanyl-L-aspartate transport via ABC system
   L-alanyl-L-aspartate [extracellular space] + ATP [cytosol] + H2O [cytosol] → ADP [cytosol] + L-alanyl-L-aspartate [cytosol] + H+ [cytosol] + phosphate [cytosol]
   Genes: K5M_RS0101000 or K5M_RS0100990 or K5M_RS0100995 or K5M_RS0100980

9. L-alanyl-L-glutamine transport via ABC system
   L-alanyl-L-glutamine [extracellular space] + ATP [cytosol] + H2O [cytosol] → ADP [cytosol] + L-alanyl-L-glutamine [cytosol] + H+ [cytosol] + phosphate [cytosol]
   Genes: K5M_RS0101000 or K5M_RS0100990 or K5M_RS0100995 or K5M_RS0100980

10. L-alanyl-L-glutamate transport via ABC system
   L-alanyl-L-glutamate [extracellular space] + ATP [cytosol] + H2O [cytosol] → ADP [cytosol] + L-alanyl-L-glutamate [cytosol] + H+ [cytosol] + phosphate [cytosol]
   Genes: K5M_RS0101000 or K5M_RS0100990 or K5M_RS0100995 or K5M_RS0100980

11. L-alanylglycine transport via ABC system
   L-alanylglycine [extracellular space] + ATP [cytosol] + H2O [cytosol] → ADP [cytosol] + L-alanylglycine [cytosol] + H+ [cytosol] + phosphate [cytosol]
   Genes: K5M_RS0101000 or K5M_RS0100990 or K5M_RS0100995 or K5M_RS0100980

12. L-alanyl-L-histidine transport via ABC system
   L-alanyl-L-histidine [extracellular space] + ATP [cytosol] + H2O [cytosol] → ADP [cytosol] + L-alanyl-L-histidine [cytosol] + H+ [cytosol] + phosphate [cytosol]
   Genes: K5M_RS0101000 or K5M_RS0100990 or K5M_RS0100995 or K5M_RS0100980

13. L-alanyl-L-leucine transport via ABC system
   L-alanyl-L-leucine [extracellular space] + ATP [cytosol] + H2O [cytosol] → ADP [cytosol] + L-alanyl-L-leucine [cytosol] + H+ [cytosol] + phosphate [cytosol]
   Genes: K5M_RS0101000 or K5M_RS0100990 or K5M_RS0100995 or K5M_RS0100980

14. L-alanyl-L-threonine transport via ABC system
   L-alanyl-L-threonine [extracellular space] + ATP [cytosol] + H2O [cytosol] → ADP [cytosol] + L-alanyl-L-threonine [cytosol] + H+ [cytosol] + phosphate [cytosol]
   Genes: K5M_RS0101000 or K5M_RS0100990 or K5M_RS0100995 or K5M_RS0100980

15. L-Alanine Reversible Transport via Proton Symport
   L-alanine [extracellular space] + H+ [extracellular space] ⇌ L-alanine [cytosol] + H+ [cytosol]

16. arbutin transport via PEP:Pyr PTS
   Arbutin [extracellular space] + Phosphoenolpyruvate [cytosol] → Arbutin 6-phosphate [cytosol] + Pyruvate [cytosol]
   Genes: unknown gene and K5M_RS0104180 and K5M_RS0102870 and K5M_RS0104180 and K5M_RS0104180

17. L-arabinose transport via ABC system, EC 3.6.3.17
   L-arabinose [extracellular space] + ATP [cytosol] + H2O [cytosol] → ADP [cytosol] + L-arabinose [cytosol] + H+ [cytosol] + phosphate [cytosol]
   Genes: (K5M_RS0103770 and K5M_RS0103775 and K5M_RS0103780) or (K5M_RS0106620 or K5M_RS0103790)

18. L-arganine reversible transport via proton symport
   L-arginine [extracellular space] + H+ [extracellular space] ⇌ L-arginine [cytosol] + H+ [cytosol]

19. arsenobetaine transport in via ABC system
   Arsenobetaine [extracellular space] + ATP [cytosol] + H2O [cytosol] → ADP [cytosol] + Arsenobetaine [cytosol] + H+ [cytosol] + phosphate [cytosol]
   Genes: K5M_RS0104560 and K5M_RS0104560 and K5M_RS0104565

20. L-aspartate reversible transport via proton symport
   L-aspartate [extracellular space] + H+ [extracellular space] ⇌ L-aspartate [cytosol] + H+ [cytosol]

21. Biotin transport via ABC system
   ATP [cytosol] + Biotin [extracellular space] + H2O [cytosol] → ADP [cytosol] + Biotin [cytosol] + H+ [cytosol] + phosphate [cytosol]
   Genes: K5M_RS0107715

22. butanesulfonate transport via ABC system
   ATP [cytosol] + butanesulfonate [extracellular space] + H2O [cytosol] → ADP [cytosol] + butanesulfonate [cytosol] + H+ [cytosol] + phosphate [cytosol]
   Genes: unknown genes and K5M_RS0102750

23. Benzamide transport via proton symport
   Benzamide [extracellular space] + H+ [extracellular space] ⇌ Benzamide [cytosol] + H+ [cytosol]

24. beta-glucuronidase reaction product export Benzoate
   benzoate [cytosol] → benzoate [extracellular space]

25. Calcium transport via proton antiport, irreversible
   calcium(2+) [extracellular space] + H+ [cytosol] → calcium(2+) [cytosol] + H+ [extracellular space]

26. cadmium transport out via ABC system, EC 3.6.3.3, 3.6.3.46
   ATP [cytosol] + Cadmium [cytosol] + H2O [cytosol] → ADP [cytosol] + Cadmium [extracellular space] + H+ [cytosol] + phosphate [cytosol]
   Genes: K5M_RS0108725

27. cellobiose transport via PEPPyr PTS
   cellobiose [extracellular space] + Phosphoenolpyruvate [cytosol] → 6-Phospho-beta-D-glucosyl-(1,4)-D-glucose [cytosol] + Pyruvate [cytosol]
   Genes: (K5M_RS0106710 and K5M_RS0106720) or K5M_RS0106730

28. L-cysteinylglycine transport via ABC system
   ATP [cytosol] + L-cysteinylglycine [extracellular space] + H2O [cytosol] → ADP [cytosol] + L-cysteinylglycine [cytosol] + H+ [cytosol] + phosphate [cytosol]
   Genes: K5M_RS0101000 or K5M_RS0100990 or K5M_RS0100995 or K5M_RS0100980

29. choline transport via ABC system
   ATP [cytosol] + Choline [extracellular space] + H2O [cytosol] → ADP [cytosol] + Choline [cytosol] + H+ [cytosol] + phosphate [cytosol]
   Genes: K5M_RS0109015 and K5M_RS0109010 and K5M_RS0109020 and K5M_RS0109005

30. Choline ABC transport
   ATP [cytosol] + Choline sulfate [extracellular space] + H2O [cytosol] → ADP [cytosol] + Choline sulfate [cytosol] + H+ [cytosol] + phosphate [cytosol]
   Genes: K5M_RS0109005 and K5M_RS0109020 and K5M_RS0109015 and K5M_RS0109010

31. citrate transport in via proton symport
   Citrate [extracellular space] + H+ [extracellular space] → Citrate [cytosol] + H+ [cytosol]
   Genes: I6L88_RS04290 [WP_002263232.1]

32. CO2 Transporter via Diffusion
   CO2 [extracellular space] ⇌ CO2 [cytosol]

33. cobalt transport in/out via permease (no H+)
   Co2+ [cytosol] ⇌ Co2+ [extracellular space]
   Genes: K5M_RS0107845

34. L-carnitine transport via ABC system
   ATP [cytosol] + L-Carnitine [extracellular space] + H2O [cytosol] → ADP [cytosol] + L-Carnitine [cytosol] + H+ [cytosol] + phosphate [cytosol]
   Genes: K5M_RS0109005 and K5M_RS0109020 and K5M_RS0109015 and K5M_RS0109010

35. Crotono-betaine ABC transport
   ATP [cytosol] + crotonobetaine [extracellular space] + H2O [cytosol] → ADP [cytosol] + crotonobetaine [cytosol] + H+ [cytosol] + phosphate [cytosol]
   Genes: K5M_RS0104560 and K5M_RS0104565 and K5M_RS0104560

36. L-cysteine transport via ABC system, EC 3.6.3.21
   ATP [cytosol] + L-cysteine [extracellular space] + H2O [cytosol] → ADP [cytosol] + L-cysteine [cytosol] + H+ [cytosol] + phosphate [cytosol]
   Genes: K5M_RS0108185 or K5M_RS0101865

37. diacetyl transport out via proton antiport
   Diacetyl [cytosol] + H+ [extracellular space] → Diacetyl [extracellular space] + H+ [cytosol]

38. M-diaminopimelic acid ABC transport
   meso-2,6-Diaminoheptanedioate [extracellular space] + ATP [cytosol] + H2O [cytosol] → meso-2,6-Diaminoheptanedioate [cytosol] + ADP [cytosol] + H+ [cytosol] + phosphate [cytosol]

39. Gemcitabine (2,2-difluorodeoxycytidine) Purine nucleoside ABC transporter
   ATP [cytosol] + Gemcitabine [extracellular space] + H2O [cytosol] → ADP [cytosol] + Gemcitabine [cytosol] + H+ [cytosol] + phosphate [cytosol]
   Genes: 1074111.3.902_25.peg or 1074111.3.903_24.peg or 1074111.3.904_23.peg or 1074111.3.905_22.peg

40. 2,2-Difluorodeoxyuridine export
   2,2-Difluorodeoxyuridine [cytosol] → 2,2-Difluorodeoxyuridine [extracellular space]
   Genes: 1074111.3.902_25.peg or 1074111.3.903_24.peg or 1074111.3.904_23.peg or 1074111.3.905_22.peg

41. ethanesulfonate transport via ABC system
   ATP [cytosol] + ethanesulfonate [extracellular space] + H2O [cytosol] → ADP [cytosol] + ethanesulfonate [cytosol] + H+ [cytosol] + phosphate [cytosol]
   Genes: K5M_RS0102750 and unknown genes

42. ethanol reversible transport via proton symport
   Ethanol [extracellular space] + H+ [extracellular space] ⇌ Ethanol [cytosol] + H+ [cytosol]

43. iron (II) transport via ABC system
   ATP [cytosol] + Fe2+ [extracellular space] + H2O [cytosol] → ADP [cytosol] + Fe2+ [cytosol] + H+ [cytosol] + phosphate [cytosol]
   Genes: K5M_RS0102375 or WP_019321913.1

44. iron (III) transport via ABC system, EC 3.6.3.30
   ATP [cytosol] + Fe3+ [extracellular space] + H2O [cytosol] → ADP [cytosol] + Fe3+ [cytosol] + H+ [cytosol] + phosphate [cytosol]

45. Ferrichrome transport via ABC module
   ATP [cytosol] + Ferrichrome [extracellular space] + H2O [cytosol] → ADP [cytosol] + Ferrichrome [cytosol] + H+ [cytosol] + phosphate [cytosol]
   Genes: unknown genes and K5M_RS0104260

46. iron (III) dicitrate transport via ABC system
   ATP [cytosol] + 2 Citrate [extracellular space] + Fe3+ [extracellular space] + H2O [cytosol] → ADP [cytosol] + 2 Citrate [cytosol] + Fe3+ [cytosol] + H+ [cytosol] + phosphate [cytosol]
   Genes: K5M_RS0104255

47. Folate transport via ECF transporter
   ATP [cytosol] + Folate [extracellular space] + H2O [cytosol] → ADP [cytosol] + Folate [cytosol] + H+ [cytosol] + phosphate [cytosol]

48. formate transport via diffusion
   Formate [extracellular space] ⇌ Formate [cytosol]

49. D-fructose transport via PEP:Pyr PTS
   D-Fructose [extracellular space] + Phosphoenolpyruvate [cytosol] → D-Fructose 1-phosphate [cytosol] + Pyruvate [cytosol]
   Genes: K5M_RS0102870 and unknown gene and K5M_RS0103730 and K5M_RS0103730 and K5M_RS0103730

50. Transport of D-Fructose via Uniport
   D-Fructose [extracellular space] ⇌ D-Fructose [cytosol]

51. Galactitol transport via PEP:Pyr PTS
   galactitol [extracellular space] + Phosphoenolpyruvate [cytosol] → Galactitol 1-phosphate [cytosol] + Pyruvate [cytosol]
   Genes: unknown gene and K5M_RS0102870 and unknown genes

52. D-galactose transport via ABC system, EC 3.6.3.17
   ATP [cytosol] + D-Galactose [extracellular space] + H2O [cytosol] → ADP [cytosol] + D-Galactose [cytosol] + H+ [cytosol] + phosphate [cytosol]

53. D-glucosamine transport via PEP:Pyr PTS
   D-Glucosamine [extracellular space] + Phosphoenolpyruvate [cytosol] → D-Glucosamine 6-phosphate [cytosol] + Pyruvate [cytosol]
   Genes: unknown gene and K5M_RS0102870

54. gbbtn[c] ABC transport
   ATP [cytosol] + gamma-butyrobetaine [extracellular space] + H2O [cytosol] → ADP [cytosol] + gamma-butyrobetaine [cytosol] + H+ [cytosol] + phosphate [cytosol]
   Genes: K5M_RS0104560 and K5M_RS0104565 and K5M_RS0104560

55. D-glucose transport via ABC system, EC 3.6.3.17
   ATP [cytosol] + D-glucose [extracellular space] + H2O [cytosol] → ADP [cytosol] + D-glucose [cytosol] + H+ [cytosol] + phosphate [cytosol]
   Genes: (K5M_RS0103780 and K5M_RS0103775 and K5M_RS0103770) or (K5M_RS0103790 or K5M_RS0106620)

56. D-glucose transport via PEP:Pyr PTS
   D-glucose [extracellular space] + Phosphoenolpyruvate [cytosol] → D-Glucose 6-phosphate [cytosol] + Pyruvate [cytosol]
   Genes: (K5M_RS0102870 and unknown genes or (K5M_RS0108680 and K5M_RS0108680)

57. L-glutamine transport via ABC system, EC 3.6.3.21
   ATP [cytosol] + L-glutamine [extracellular space] + H2O [cytosol] → ADP [cytosol] + L-glutamine [cytosol] + H+ [cytosol] + phosphate [cytosol]
   Genes: K5M_RS0103425 and (K5M_RS0102365 or K5M_RS0103420) and (K5M_RS0103985 or K5M_RS0103425 or K5M_RS0103980)

58. L-glutamate transport via proton symport, reversible
   L-glutamate [extracellular space] + H+ [extracellular space] ⇌ L-glutamate [cytosol] + H+ [cytosol]

59. Glycyl-L-asparagine transport via ABC system
   ATP [cytosol] + Glycyl-L-asparagine [extracellular space] + H2O [cytosol] → ADP [cytosol] + Glycyl-L-asparagine [cytosol] + H+ [cytosol] + phosphate [cytosol]
   Genes: K5M_RS0101000 or K5M_RS0100990 or K5M_RS0100995 or K5M_RS0100980

60. Glycyl-L-aspartate transport via ABC system
   ATP [cytosol] + Glycyl-L-aspartate [extracellular space] + H2O [cytosol] → ADP [cytosol] + Glycyl-L-aspartate [cytosol] + H+ [cytosol] + phosphate [cytosol]
   Genes: K5M_RS0101000 or K5M_RS0100990 or K5M_RS0100995 or K5M_RS0100980

61. Glycine betaine transport via ABC system
   ATP [cytosol] + glycine betaine [extracellular space] + H2O [cytosol] → ADP [cytosol] + glycine betaine [cytosol] + H+ [cytosol] + phosphate [cytosol]
   Genes: (K5M_RS0104560 and K5M_RS0104560 and K5M_RS0104565) or K5M_RS0104730 or K5M_RS0104725 or K5M_RS0104565

62. Gly-Cys ABC transporter
   ATP [cytosol] + Gly-Cys [extracellular space] + H2O [cytosol] → ADP [cytosol] + Gly-Cys [cytosol] + H+ [cytosol] + phosphate [cytosol]
   Genes: K5M_RS0101000 or K5M_RS0100990 or K5M_RS0100995 or K5M_RS0100980

63. Glycyl-L-glutamine transport via ABC system
   ATP [cytosol] + Glycyl-L-glutamine [extracellular space] + H2O [cytosol] → ADP [cytosol] + Glycyl-L-glutamine [cytosol] + H+ [cytosol] + phosphate [cytosol]
   Genes: K5M_RS0101000 or K5M_RS0100990 or K5M_RS0100995 or K5M_RS0100980

64. Glycyl-L-glutamate transport via ABC system
   ATP [cytosol] + Glycyl-L-glutamate [extracellular space] + H2O [cytosol] → ADP [cytosol] + Glycyl-L-glutamate [cytosol] + H+ [cytosol] + phosphate [cytosol]
   Genes: K5M_RS0101000 or K5M_RS0100990 or K5M_RS0100995 or K5M_RS0100980

65. Transport of Glycylleucine by the Apical Pept1 Amino Acid Transporters
   Glycylleucine [extracellular space] + H+ [extracellular space] → Glycylleucine [cytosol] + H+ [cytosol]
   Genes: K5M_RS0101000 or K5M_RS0100990 or K5M_RS0100995 or K5M_RS0100980

66. Glycyl-L-methionine transport via ABC system
   ATP [cytosol] + Glycyl-L-methionine [extracellular space] + H2O [cytosol] → ADP [cytosol] + Glycyl-L-methionine [cytosol] + H+ [cytosol] + phosphate [cytosol]
   Genes: K5M_RS0101000 or K5M_RS0100990 or K5M_RS0100995 or K5M_RS0100980

67. Glycyl-L-phenylalanine transport via ABC system
   ATP [cytosol] + Glycylphenylalanine [extracellular space] + H2O [cytosol] → ADP [cytosol] + Glycylphenylalanine [cytosol] + H+ [cytosol] + phosphate [cytosol]
   Genes: K5M_RS0101000 or K5M_RS0100990 or K5M_RS0100995 or K5M_RS0100980

68. Glycyl-L-proline transport via ABC system
   ATP [cytosol] + Glycylproline [extracellular space] + H2O [cytosol] → ADP [cytosol] + Glycylproline [cytosol] + H+ [cytosol] + phosphate [cytosol]
   Genes: K5M_RS0101000 or K5M_RS0100990 or K5M_RS0100995 or K5M_RS0100980

69. Glycyl-L-tyrosine transport via ABC system
   ATP [cytosol] + Glycyl-L-tyrosine [extracellular space] + H2O [cytosol] → ADP [cytosol] + Glycyl-L-tyrosine [cytosol] + H+ [cytosol] + phosphate [cytosol]
   Genes: K5M_RS0101000 or K5M_RS0100990 or K5M_RS0100995 or K5M_RS0100980

70. guanine transport in via proton symport
   Guanine [extracellular space] + H+ [extracellular space] → Guanine [cytosol] + H+ [cytosol]

71. H2O Transport via Diffusion
   H2O [extracellular space] ⇌ H2O [cytosol]

72. Heme transport via ABC system, EC 3.6.3.41
   ATP [cytosol] + H2O [cytosol] + Protoheme [extracellular space] → ADP [cytosol] + H+ [cytosol] + Protoheme [cytosol] + phosphate [cytosol]

73. hexanesulfonate transport via ABC system
   ATP [cytosol] + H2O [cytosol] + hexanesulfonate [extracellular space] → ADP [cytosol] + H+ [cytosol] + hexanesulfonate [cytosol] + phosphate [cytosol]
   Genes: K5M_RS0102750 and unknown genes

74. Mercury (Hg+2) ABC transporter
   ATP [cytosol] + H2O [cytosol] + Hg2+ [cytosol] → ADP [cytosol] + H+ [cytosol] + Hg2+ [extracellular space] + phosphate [cytosol]
   Genes: K5M_RS0108725

75. L-histidine reversible transport via proton symport
   H+ [extracellular space] + L-histidine [extracellular space] ⇌ H+ [cytosol] + L-histidine [cytosol]

76. L-isoleucine transport via ABC system
   ATP [cytosol] + H2O [cytosol] + L-isoleucine [extracellular space] → ADP [cytosol] + H+ [cytosol] + L-isoleucine [cytosol] + phosphate [cytosol]
   Genes: K5M_RS0107035 or K5M_RS0107045 or K5M_RS0107040 or K5M_RS0107050

77. Inulin import through ABC transport system
   ATP [cytosol] + H2O [cytosol] + Chicory inulin [extracellular space] → ADP [cytosol] + H+ [cytosol] + Chicory inulin [cytosol] + phosphate [cytosol]

78. isethionate transport via ABC system
   ATP [cytosol] + H2O [cytosol] + Isethionic acid [extracellular space] → ADP [cytosol] + H+ [cytosol] + Isethionic acid [cytosol] + phosphate [cytosol]
   Genes: K5M_RS0102750 and unknown genes

79. Lactose transport via PEP:Pyr PTS, EC 2.8.3.1
   Lactose [extracellular space] + Phosphoenolpyruvate [cytosol] → Lactose 6-phosphate [cytosol] + Pyruvate [cytosol]
   Genes: K5M_RS0106275 or K5M_RS0106280 or K5M_RS0106275

80. L-cysteate transport via ABC system
   L-cysteate(1-) [extracellular space] + ATP [cytosol] + H2O [cytosol] → L-cysteate(1-) [cytosol] + ADP [cytosol] + H+ [cytosol] + phosphate [cytosol]
   Genes: K5M_RS0102750 and unknown genes

81. L-leucine transport via ABC system
   ATP [cytosol] + H2O [cytosol] + L-leucine [extracellular space] → ADP [cytosol] + H+ [cytosol] + L-leucine [cytosol] + phosphate [cytosol]
   Genes: K5M_RS0107035 or K5M_RS0107045 or K5M_RS0107040 or K5M_RS0107050 or K5M_RS0107055

82. L-lysine reversible transport via proton symport
   H+ [extracellular space] + L-lysine [extracellular space] ⇌ H+ [cytosol] + L-lysine [cytosol]

83. L-Lactate Reversible Transport via Proton Symport
   H+ [extracellular space] + L-lactate [extracellular space] ⇌ H+ [cytosol] + L-lactate [cytosol]

84. maltohexaose transport via ABC system
   ATP [cytosol] + H2O [cytosol] + Maltohexaose [extracellular space] → ADP [cytosol] + H+ [cytosol] + Maltohexaose [cytosol] + phosphate [cytosol]
   Genes: K5M_RS0106610 or K5M_RS0106615 or K5M_RS0106605

85. Maltotriose transport via ABC system, EC 3.6.3
   ATP [cytosol] + H2O [cytosol] + maltotriose [extracellular space] → ADP [cytosol] + H+ [cytosol] + maltotriose [cytosol] + phosphate [cytosol]
   Genes: unknown gene and K5M_RS0106610 and K5M_RS0106605 and K5M_RS0106615

86. maltose transport via ABC system, EC 3.6.3.19
   ATP [cytosol] + H2O [cytosol] + Maltose [extracellular space] → ADP [cytosol] + H+ [cytosol] + Maltose [cytosol] + phosphate [cytosol]
   Genes: (K5M_RS0103780 and K5M_RS0103770 and K5M_RS0103775) or (K5M_RS0103790 or K5M_RS0106620) or (K5M_RS0106610 and K5M_RS0106615 and K5M_RS0106605)

87. maltose transport via PEP:Pyr PTS
   Maltose [extracellular space] + Phosphoenolpyruvate [cytosol] → Maltose 6-phosphate [cytosol] + Pyruvate [cytosol]
   Genes: K5M_RS0108680 and K5M_RS0102870 and K5M_RS0108680 and unknown gene

88. mannotriose transport via ABC transporter
   ATP [cytosol] + H2O [cytosol] + mannotriose (beta-1,4) [extracellular space] → ADP [cytosol] + H+ [cytosol] + mannotriose (beta-1,4) [cytosol] + phosphate [cytosol]

89. mannose transport via ABC transporter
   ATP [cytosol] + H2O [cytosol] + D-Mannose [extracellular space] → ADP [cytosol] + H+ [cytosol] + D-Mannose [cytosol] + phosphate [cytosol]

90. D-mannose transport via PEP:Pyr PTS
   D-Mannose [extracellular space] + Phosphoenolpyruvate [cytosol] → D-Mannose 6-phosphate [cytosol] + Pyruvate [cytosol]
   Genes: K5M_RS0107955 or (unknown gene and K5M_RS0107945 and K5M_RS0102870 and K5M_RS0107945 and K5M_RS0107950)

91. melibiose transport via ABC system (import)
   ATP [cytosol] + H2O [cytosol] + Melibiose [extracellular space] → ADP [cytosol] + H+ [cytosol] + Melibiose [cytosol] + phosphate [cytosol]

92. L-methionyl-L-alanine transport via ABC system
   ATP [cytosol] + H2O [cytosol] + L-methionyl-L-alanine [extracellular space] → ADP [cytosol] + H+ [cytosol] + L-methionyl-L-alanine [cytosol] + phosphate [cytosol]
   Genes: K5M_RS0101000 or K5M_RS0100990 or K5M_RS0100995 or K5M_RS0100980

93. D-methionine transport via ABC system
   ATP [cytosol] + H2O [cytosol] + D-Methionine [extracellular space] → ADP [cytosol] + H+ [cytosol] + D-Methionine [cytosol] + phosphate [cytosol]
   Genes: K5M_RS0108180 and unknown gene and K5M_RS0108165

94. L-methionine S-oxide transport via ABC system
   ATP [cytosol] + H2O [cytosol] + L-Methionine Sulfoxide [extracellular space] → ADP [cytosol] + H+ [cytosol] + L-Methionine Sulfoxide [cytosol] + phosphate [cytosol]
   Genes: unknown gene and K5M_RS0108180 and K5M_RS0108165

95. L-methionine R-oxide transport via ABC system
   ATP [cytosol] + H2O [cytosol] + L-methionine-R-sulfoxide [extracellular space] → ADP [cytosol] + H+ [cytosol] + L-methionine-R-sulfoxide [cytosol] + phosphate [cytosol]
   Genes: K5M_RS0108180 and unknown gene and K5M_RS0108165

96. L-methionine transport via ABC system
   ATP [cytosol] + H2O [cytosol] + L-methionine [extracellular space] → ADP [cytosol] + H+ [cytosol] + L-methionine [cytosol] + phosphate [cytosol]
   Genes: unknown gene and K5M_RS0108180 and K5M_RS0108165

97. Menaquinone secretion (menaquinone 7)
   Menaquinone 7 [extracellular space] → Menaquinone 7 [cytosol]

98. mannitol transport via PEP:Pyr PTS
   D-Mannitol [extracellular space] + Phosphoenolpyruvate [cytosol] → D-Mannitol 1-phosphate [cytosol] + Pyruvate [cytosol]
   Genes: K5M_RS0105105 and K5M_RS0102870 and unknown gene and K5M_RS0105095 and K5M_RS0105105

99. manganese transport via ABC system, EC 3.6.3.35
   ATP [cytosol] + H2O [cytosol] + Mn2+ [extracellular space] → ADP [cytosol] + H+ [cytosol] + Mn2+ [cytosol] + phosphate [cytosol]
   Genes: unknown gene and K5M_RS0100760 and K5M_RS0100765 and K5M_RS0100755

100. manganese transport in via proton symport
   H+ [extracellular space] + Mn2+ [extracellular space] → H+ [cytosol] + Mn2+ [cytosol]
   Genes: K5M_RS0103265

101. MOPS transport via ABC system
   ATP [cytosol] + H2O [cytosol] + 3-(n-Morpholino)Propanesulfonic Acid [extracellular space] → ADP [cytosol] + H+ [cytosol] + 3-(n-Morpholino)Propanesulfonic Acid [cytosol] + phosphate [cytosol]
   Genes: K5M_RS0102750 and unknown genes

102. methanesulfonate transport via ABC system (periplasm)
   ATP [cytosol] + H2O [cytosol] + methanesulfonate [extracellular space] → ADP [cytosol] + H+ [cytosol] + methanesulfonate [cytosol] + phosphate [cytosol]
   Genes: unknown genes and K5M_RS0102750

103. Nicotinamide transport by proton symport reversible
   H+ [cytosol] + Nicotinamide [cytosol] ⇌ H+ [extracellular space] + Nicotinamide [extracellular space]

104. Transport of Ammonium ion, EC 3.2.1.18
   Ammonium [extracellular space] ⇌ Ammonium [cytosol]

105. NMN permease
   NMN [extracellular space] → NMN [cytosol]
   Genes: K5M_RS0104035

106. O2 transport in via diffusion
   O2 [extracellular space] → O2 [cytosol]

107. Lead (Pb+2) ABC transporter
   ATP [cytosol] + H2O [cytosol] + Lead [cytosol] → ADP [cytosol] + H+ [cytosol] + Lead [extracellular space] + phosphate [cytosol]
   Genes: K5M_RS0108725

108. L-phenylalanine reversible transport via proton symport
   H+ [extracellular space] + L-phenylalanine [extracellular space] ⇌ H+ [cytosol] + L-phenylalanine [cytosol]

109. phosphate transport via ABC system, EC 3.6.3.27
   ATP [cytosol] + H2O [cytosol] + phosphate [extracellular space] → ADP [cytosol] + H+ [cytosol] + 2 phosphate [cytosol]
   Genes: K5M_RS0104910 and K5M_RS0104915 and K5M_RS0104905 and (K5M_RS0104895 or K5M_RS0104900)

110. Pantothenate transport via ECF transporter
   ATP [cytosol] + H2O [cytosol] + (R)-Pantothenate [extracellular space] → ADP [cytosol] + H+ [cytosol] + phosphate [cytosol] + (R)-Pantothenate [cytosol]

111. L-proline transport via ABC system
   ATP [cytosol] + H2O [cytosol] + L-proline [extracellular space] → ADP [cytosol] + H+ [cytosol] + phosphate [cytosol] + L-proline [cytosol]
   Genes: K5M_RS0104730 or K5M_RS0104725

112. Putrescine-ABC transport, EC 3.6.3.31
   ATP [cytosol] + H2O [cytosol] + Putrescine [extracellular space] → ADP [cytosol] + H+ [cytosol] + phosphate [cytosol] + Putrescine [cytosol]
   Genes: unknown gene and K5M_RS0104155 and K5M_RS0104165 and unknown genes and K5M_RS0104170 and K5M_RS0104160

113. Pyridoxamine transport via ECF transporter
   ATP [cytosol] + H2O [cytosol] + Pyridoxamine [extracellular space] → ADP [cytosol] + H+ [cytosol] + phosphate [cytosol] + Pyridoxamine [cytosol]

114. raffinose transport via ABC system (import)
   ATP [cytosol] + H2O [cytosol] + Raffinose [extracellular space] → ADP [cytosol] + H+ [cytosol] + phosphate [cytosol] + Raffinose [cytosol]

115. riboflavin transport in via proton symport reversible
   H+ [extracellular space] + Riboflavin [extracellular space] ⇌ H+ [cytosol] + Riboflavin [cytosol]
   Genes: K5M_RS0107210

116. salicin transport via PEP:Pyr PTS
   Phosphoenolpyruvate [cytosol] + Salicin [extracellular space] → Pyruvate [cytosol] + Salicin 6-phosphate [cytosol]
   Genes: K5M_RS0104180 and K5M_RS0104180 and K5M_RS0102870 and K5M_RS0104180 and unknown gene

117. D sorbitol transport via PEPPyr PTS
   Phosphoenolpyruvate [cytosol] + D-glucitol [extracellular space] → Pyruvate [cytosol] + D-Sorbitol 6-phosphate [cytosol]
   Genes: K5M_RS0101215 and unknown gene and K5M_RS0101225 and K5M_RS0101220 and K5M_RS0102870

118. D sorbitol transport in via proton symport
   H+ [extracellular space] + D-glucitol [extracellular space] ⇌ H+ [cytosol] + D-glucitol [cytosol]

119. L-serine reversible transport via proton symport
   H+ [extracellular space] + L-serine [extracellular space] ⇌ H+ [cytosol] + L-serine [cytosol]

120. sulfate transport in via proton symport
   H+ [extracellular space] + sulfate [extracellular space] ⇌ H+ [cytosol] + sulfate [cytosol]

121. spermidine transport via ABC system, EC 3.6.3.31
   ATP [cytosol] + H2O [cytosol] + Spermidine [extracellular space] → ADP [cytosol] + H+ [cytosol] + phosphate [cytosol] + Spermidine [cytosol]
   Genes: K5M_RS0104155 and K5M_RS0104165 and unknown gene and K5M_RS0104170 and unknown gene and K5M_RS0104160 and unknown gene

122. stachyose transport via ABC system (import)
   ATP [cytosol] + H2O [cytosol] + Stachyose [extracellular space] → ADP [cytosol] + H+ [cytosol] + phosphate [cytosol] + Stachyose [cytosol]

123. Succinate transport via diffusion
   Succinate [cytosol] ⇌ Succinate [extracellular space]

124. sucrose transport via PEP:Pyr PTS, EC 2.7.1.69
   Phosphoenolpyruvate [cytosol] + Sucrose [extracellular space] → Pyruvate [cytosol] + Sucrose 6-phosphate [cytosol]
   Genes: K5M_RS0107790 and K5M_RS0102870 and K5M_RS0107790 and unknown gene

125. sulfoacetate transport via ABC system
   ATP [cytosol] + H2O [cytosol] + sulfoacetate [extracellular space] → ADP [cytosol] + H+ [cytosol] + phosphate [cytosol] + sulfoacetate [cytosol]
   Genes: unknown genes and K5M_RS0102750

126. taurine transport via ABC system, EC 3.6.3.36
   ATP [cytosol] + H2O [cytosol] + Taurine [extracellular space] → ADP [cytosol] + H+ [cytosol] + phosphate [cytosol] + Taurine [cytosol]
   Genes: K5M_RS0102750 and unknown genes

127. Thiamine Transport in via Proton Antiport
   H+ [cytosol] + Thiamin [extracellular space] ⇌ H+ [extracellular space] + Thiamin [cytosol]

128. L-threonine reversible transport via proton symport
   H+ [extracellular space] + L-threonine [extracellular space] ⇌ H+ [cytosol] + L-threonine [cytosol]

129. trehalose transport via PEP:Pyr PTS, EC 2.7.1.69
   Phosphoenolpyruvate [cytosol] + Trehalose [extracellular space] → Pyruvate [cytosol] + alpha,alpha-Trehalose 6-phosphate [cytosol]
   Genes: K5M_RS0108650 and K5M_RS0102870 and unknown gene and K5M_RS0108650

130. L-tryptophan reversible transport via proton symport
   H+ [extracellular space] + L-tryptophan [extracellular space] ⇌ H+ [cytosol] + L-tryptophan [cytosol]

131. uracil transport in via proton symport reversible
   H+ [extracellular space] + uracil [extracellular space] ⇌ H+ [cytosol] + uracil [cytosol]
   Genes: K5M_RS0103660 or I6L88_RS04970 [WP_002266247.1]

132. L-valine transport via ABC system
   ATP [cytosol] + H2O [cytosol] + L-valine [extracellular space] → ADP [cytosol] + H+ [cytosol] + phosphate [cytosol] + L-valine [cytosol]
   Genes: K5M_RS0107035 or K5M_RS0107045 or K5M_RS0107040 or K5M_RS0107050

133. D-xylitol transport via ABC system
   ATP [cytosol] + H2O [cytosol] + xylitol [extracellular space] → ADP [cytosol] + H+ [cytosol] + phosphate [cytosol] + xylitol [cytosol]

134. zinc transport via ABC system, EC 3.6.3.5
   ATP [cytosol] + H2O [cytosol] + Zinc [extracellular space] → ADP [cytosol] + H+ [cytosol] + phosphate [cytosol] + Zinc [cytosol]
   Genes: unknown gene and K5M_RS0108420 and (K5M_RS0108425 or K5M_RS0101755)

135. Major Facilitator(MFS) TCDB:2.A.1.14.6
   Chloride [extracellular space] ⇌ Chloride [cytosol]
   Genes: K5M_RS0105565 or K5M_RS0105560

136. 7-Aminoclonazepam transport, reversible, hypothetical reaction
   7-Aminoclonazepam [extracellular space] ⇌ 7-Aminoclonazepam [cytosol]

137. 7-Amino Nitrozepam transport, reversible, hypothetical reaction
   7-Amino Nitrozepam [extracellular space] ⇌ 7-Amino Nitrozepam [cytosol]

138. Chloramphenicol transport, reversible, hypothetical reaction
   Chloramphenicol [extracellular space] ⇌ Chloramphenicol [cytosol]

139. Clonazepam transport, reversible, hypothetical reaction
   Clonazepam [extracellular space] ⇌ Clonazepam [cytosol]

140. Nitrosochloramphenicol transport, reversible, hypothetical reaction
   Nitrosochloramphenicol [extracellular space] ⇌ Nitrosochloramphenicol [cytosol]

141. Nitrazepam transport, reversible, hypothetical reaction
   Nitrazepam, Benzalin, Neozepam [extracellular space] ⇌ Nitrazepam, Benzalin, Neozepam [cytosol]

142. Copper transport via ABC system, EC 3.6.3.4
   ATP [cytosol] + Cu2+ [extracellular space] + H2O [cytosol] → ADP [cytosol] + Cu2+ [cytosol] + H+ [cytosol] + phosphate [cytosol]
   Genes: WP_019323506.1 or K5M_RS0108725 or K5M_RS0101735

143. Copper export via ATPase, EC 3.6.3, 3.6.3.4
   ATP [cytosol] + Cu2+ [cytosol] + H2O [cytosol] → ADP [cytosol] + Cu2+ [extracellular space] + H+ [cytosol] + phosphate [cytosol]
   Genes: WP_019323506.1 or K5M_RS0108725 or K5M_RS0101735

144. potassium transport via uniport reversible (facilitated diffusion)
   potassium [extracellular space] ⇌ potassium [cytosol]

145. potassium proton antiporter irreversible
   H+ [extracellular space] + potassium [cytosol] → H+ [cytosol] + potassium [extracellular space]
   Genes: K5M_RS0107240 or (K5M_RS0107235 or K5M_RS0106575 or K5M_RS0106580)

146. magnesium transport via ABC system, EC 3.6.3.2
   ATP [cytosol] + H2O [cytosol] + magnesium [extracellular space] → ADP [cytosol] + H+ [cytosol] + magnesium [cytosol] + phosphate [cytosol]

147. magnesium transport in/out via permease (no H+)
   magnesium [cytosol] ⇌ magnesium [extracellular space]
   Genes: I6L88_RS00540 [WP_002262667.1] or K5M_RS0107845